Ascorbate and aldarate metabolism in Streptococcus agalactiae FSL F2 338
Subsystem of AGORA2 Streptococcus agalactiae FSL F2 338, a genome-scale metabolic model of Streptococcus agalactiae FSL F2 338, version 2.01. It holds 3 reactions and 5 genes.

1. L-ascorbate 6-phosphate lactonase (ASCBPL), EC 3.1.1.-
   L-ascorbate-6-phosphate + Water -> 3-keto-L-gulonate-6-phosphate + proton  (cytosol)
   Genes: SAG0045_RS0105785

2. galactarate dehydratase (GALCTD), EC 4.2.1.42
   D-Galactarate -> 5-Dehydro-4-deoxy-D-glucarate + Water  (cytosol)
   Genes: SAG0045_RS0109985 or WP_000134282.1 or SAG0045_RS0101100

3. L-Gulono-1,4-lactone lactonohydrolase (LGCN14LACH)
   L-gulono-1,4-lactone + Water <-> L-gulonate + proton  (cytosol)
   Genes: WP_000240199.1

Genes: SAG0045_RS0105785, SAG0045_RS0109985, WP_000134282.1, SAG0045_RS0101100, WP_000240199.1